One subsystem of yeast_7 (Fxe/biomodels), a genome-scale metabolic model of Saccharomyces cerevisiae S288C: 1076 reactions and 212 genes (part 3 of 6).
The model file names no subsystems; reactions are grouped by the subsystem or pathway that their identifiers have in BiGG, VMH, KEGG or MetaCyc, so a group may be only a fragment of its pathway.

reaction | equation | compartment | EC | gene rule | PMID
pyruvate transport | H+ [extracellular] + pyruvate [extracellular] ⇌ H+ [cytoplasm] + pyruvate [cytoplasm] | several | - | JEN1 | -
D-lactate transport | H+ [cytoplasm] + (R)-lactate [cytoplasm] → H+ [mitochondrion] + (R)-lactate [mitochondrion] | several | - | - | -
(R)-lactate:ferricytochrome-c 2-oxidoreductase | 2 ferricytochrome c [mitochondrion] + (R)-lactate [cytoplasm] → 2 ferrocytochrome c [mitochondrion] + pyruvate [cytoplasm] | several | - | (DLD1 and CYC7) or (DLD1 and CYC1) or (CYC7 and DLD3) or (DLD3 and CYC1) | -
ferrocytochrome-c:oxygen oxidoreductase | 4 ferrocytochrome c [mitochondrion] + 8 H+ [mitochondrion] + oxygen [mitochondrion] → 4 ferricytochrome c [mitochondrion] + 2 H2O [mitochondrion] + 4 H+ [cytoplasm] | several | - | (COX1 and COX2 and COX3 and COX9 and CYC7 and COX4 and COX13 and COX6 and COX5B and COX12 and COX8 and COX7) or (COX1 and COX2 and COX3 and COX9 and CYC7 and COX4 and COX13 and COX6 and COX12 and COX8 and COX7 and COX5A) or (COX1 and COX2 and COX3 and COX9 and COX4 and COX13 and COX6 and COX5B and CYC1 and COX12 and COX8 and COX7) or (COX1 and COX2 and COX3 and COX9 and COX4 and COX13 and COX6 and CYC1 and COX12 and COX8 and COX7 and COX5A) | -
ubiquinol:ferricytochrome c reductase | 2 ferricytochrome c [mitochondrion] + 2 H+ [mitochondrion] + ubiquinol-6 [mitochondrion] → 2 ferrocytochrome c [mitochondrion] + 4 H+ [cytoplasm] + ubiquinone-6 [mitochondrion] | several | - | (COB and COR1 and QCR7 and RIP1 and CYC7 and QCR6 and QCR9 and QCR10 and QCR8 and CYT1 and QCR2) or (COB and COR1 and QCR7 and RIP1 and QCR6 and QCR9 and QCR10 and QCR8 and CYC1 and CYT1 and QCR2) | -
(S)-lactate:ferricytochrome-c 2-oxidoreductase | 2 ferricytochrome c [mitochondrion] + (S)-lactate [cytoplasm] → 2 ferrocytochrome c [mitochondrion] + pyruvate [cytoplasm] | several | - | (CYC7 and CYB2) or (CYC1 and CYB2) | -
D-galactose transport | D-galactose [extracellular] + H+ [extracellular] → D-galactose [cytoplasm] + H+ [cytoplasm] | several | - | STL1 or HXT10 or HXT9 or GAL2 or HXT14 or HXT11 | -
D-fructose transport | D-fructose [extracellular] + H+ [extracellular] → D-fructose [cytoplasm] + H+ [cytoplasm] | several | - | HXT15 or HXT7 or HXT6 or HXT3 or HXT13 or HXT10 or HXT4 or HXT1 or HXT5 or HXT8 or HXT9 or HXT16 or HXT2 or HXT17 or HXT11 | -
maltose transport | H+ [extracellular] + maltose [extracellular] → H+ [cytoplasm] + maltose [cytoplasm] | several | - | MAL31 or MPH2 or MAL11 or MPH3 | -
lanosterol transport | lanosterol [extracellular] ⇌ lanosterol [cytoplasm] | several | - | PDR11 or AUS1 | -
lanosterol transport, cytoplasm-ER membrane | lanosterol [cytoplasm] ⇌ lanosterol [endoplasmic reticulum membrane] | several | - | - | -
lanosterol transport, ER membrane-lipid particle | lanosterol [endoplasmic reticulum membrane] ⇌ lanosterol [lipid particle] | several | - | - | -
L-valine transport | H+ [extracellular] + L-valine [extracellular] ⇌ H+ [cytoplasm] + L-valine [cytoplasm] | several | - | BAP2 or TAT1 or AGP1 or BAP3 or GAP1 | -
valine transport | L-valine [cytoplasm] ⇌ L-valine [mitochondrion] | several | - | - | -
L-tyrosine transport | H+ [extracellular] + L-tyrosine [extracellular] ⇌ H+ [cytoplasm] + L-tyrosine [cytoplasm] | several | - | BAP2 or TAT1 or AGP1 or BAP3 or GAP1 or TAT2 | -
tyrosine transport | L-tyrosine [cytoplasm] → L-tyrosine [mitochondrion] | several | - | - | -
tyrosine transport | L-tyrosine [cytoplasm] ⇌ L-tyrosine [peroxisome] | several | - | - | -
L-tyrosine transport | H+ [vacuole] + L-tyrosine [cytoplasm] → H+ [cytoplasm] + L-tyrosine [vacuole] | several | - | VBA2 or AVT1 | -
L-tyrosine transport | H+ [vacuole] + L-tyrosine [vacuole] → H+ [cytoplasm] + L-tyrosine [cytoplasm] | several | - | AVT3 or AVT4 | -
L-tyrosine transport | L-tyrosine [vacuole] ⇌ L-tyrosine [cytoplasm] | several | - | ATG22 | -
NAD transport | NAD [cytoplasm] → NAD [mitochondrion] | several | - | YEA6 or YIA6 | -
N,N'-diformyldityrosine transport | N,N'-diformyldityrosine [cytoplasm] → N,N'-diformyldityrosine [extracellular] | several | - | DTR1 | -
H+ transport, cytoplasm-Golgi membrane | H+ [cytoplasm] ⇌ H+ [Golgi membrane] | several | - | - | -
phosphatidylcholine (1-16:1, 2-16:1) transport, ER membrane-cell envelope | phosphatidylcholine (1-16:1, 2-16:1) [endoplasmic reticulum membrane] ⇌ phosphatidylcholine (1-16:1, 2-16:1) [cell envelope] | several | - | - | -
phosphatidylcholine (1-18:0, 2-16:1) transport, ER membrane-cell envelope | phosphatidylcholine (1-18:0, 2-16:1) [endoplasmic reticulum membrane] ⇌ phosphatidylcholine (1-18:0, 2-16:1) [cell envelope] | several | - | - | -
phosphatidylcholine (1-16:0, 2-16:1) transport, ER membrane-cell envelope | phosphatidylcholine (1-16:0, 2-16:1) [endoplasmic reticulum membrane] ⇌ phosphatidylcholine (1-16:0, 2-16:1) [cell envelope] | several | - | - | -
CMP transport, mitochondrion-mitochondrial membrane | CMP [mitochondrion] ⇌ CMP [mitochondrial membrane] | several | - | - | -
phosphatidate (1-16:1, 2-16:1) transport, cell envelope-ER membrane | phosphatidate (1-16:1, 2-16:1) [cell envelope] ⇌ phosphatidate (1-16:1, 2-16:1) [endoplasmic reticulum membrane] | several | - | - | -
phosphatidate (1-16:1, 2-16:1) transport, ER membrane-vacuolar membrane | phosphatidate (1-16:1, 2-16:1) [endoplasmic reticulum membrane] ⇌ phosphatidate (1-16:1, 2-16:1) [vacuolar membrane] | several | - | - | -
phosphatidate (1-16:1, 2-16:1) transport, ER membrane-Golgi membrane | phosphatidate (1-16:1, 2-16:1) [endoplasmic reticulum membrane] ⇌ phosphatidate (1-16:1, 2-16:1) [Golgi membrane] | several | - | - | -
phosphatidate (1-16:1, 2-16:1) transport, ER membrane-mitochondrial membrane | phosphatidate (1-16:1, 2-16:1) [endoplasmic reticulum membrane] ⇌ phosphatidate (1-16:1, 2-16:1) [mitochondrial membrane] | several | - | - | -
phosphatidate (1-18:0, 2-16:1) transport, cell envelope-ER membrane | phosphatidate (1-18:0, 2-16:1) [cell envelope] ⇌ phosphatidate (1-18:0, 2-16:1) [endoplasmic reticulum membrane] | several | - | - | -
phosphatidate (1-18:0, 2-16:1) transport, ER membrane-vacuolar membrane | phosphatidate (1-18:0, 2-16:1) [endoplasmic reticulum membrane] ⇌ phosphatidate (1-18:0, 2-16:1) [vacuolar membrane] | several | - | - | -
phosphatidate (1-18:0, 2-16:1) transport, ER membrane-Golgi membrane | phosphatidate (1-18:0, 2-16:1) [endoplasmic reticulum membrane] ⇌ phosphatidate (1-18:0, 2-16:1) [Golgi membrane] | several | - | - | -
phosphatidate (1-18:0, 2-16:1) transport, ER membrane-mitochondrial membrane | phosphatidate (1-18:0, 2-16:1) [endoplasmic reticulum membrane] ⇌ phosphatidate (1-18:0, 2-16:1) [mitochondrial membrane] | several | - | - | -
phosphatidate (1-18:1, 2-16:1) transport, cell envelope-ER membrane | phosphatidate (1-18:1, 2-16:1) [cell envelope] ⇌ phosphatidate (1-18:1, 2-16:1) [endoplasmic reticulum membrane] | several | - | - | -
phosphatidate (1-18:1, 2-16:1) transport, ER membrane-vacuolar membrane | phosphatidate (1-18:1, 2-16:1) [endoplasmic reticulum membrane] ⇌ phosphatidate (1-18:1, 2-16:1) [vacuolar membrane] | several | - | - | -
phosphatidate (1-18:1, 2-16:1) transport, ER membrane-Golgi membrane | phosphatidate (1-18:1, 2-16:1) [endoplasmic reticulum membrane] ⇌ phosphatidate (1-18:1, 2-16:1) [Golgi membrane] | several | - | - | -
phosphatidate (1-18:1, 2-16:1) transport, ER membrane-mitochondrial membrane | phosphatidate (1-18:1, 2-16:1) [endoplasmic reticulum membrane] ⇌ phosphatidate (1-18:1, 2-16:1) [mitochondrial membrane] | several | - | - | -
phosphatidyl-L-serine (1-18:1, 2-18:1) transport, ER membrane-cell envelope | phosphatidyl-L-serine (1-18:1, 2-18:1) [endoplasmic reticulum membrane] ⇌ phosphatidyl-L-serine (1-18:1, 2-18:1) [cell envelope] | several | - | - | -
cerotic acid transport, cell envelope-ER membrane | cerotic acid [cell envelope] ⇌ cerotic acid [endoplasmic reticulum membrane] | several | - | - | -
cerotic acid transport, ER membrane-lipid particle | cerotic acid [endoplasmic reticulum membrane] ⇌ cerotic acid [lipid particle] | several | - | - | -
cerotic acid transport, ER membrane-ER | cerotic acid [endoplasmic reticulum membrane] ⇌ cerotic acid [endoplasmic reticulum] | several | - | - | -
ATP transport, cytoplasm-cell envelope | ATP [cytoplasm] ⇌ ATP [cell envelope] | several | - | - | -
palmitate transport, cell envelope-cytoplasm | palmitate [cell envelope] ⇌ palmitate [cytoplasm] | several | - | - | -
palmitate transport, cytoplasm-ER membrane | palmitate [cytoplasm] ⇌ palmitate [endoplasmic reticulum membrane] | several | - | - | -
fatty acid transport | palmitate [cytoplasm] ⇌ palmitate [peroxisome] | several | - | - | -
palmitate transport, mitochondrial membrane-cytoplasm | palmitate [mitochondrial membrane] ⇌ palmitate [cytoplasm] | several | - | - | -
hexadecanoate (n-C16:0) transport, cytoplasm-lipid particle | palmitate [cytoplasm] ⇌ palmitate [lipid particle] | several | - | - | -
hexadecanoate (n-C16:0) transport | palmitate [extracellular] ⇌ palmitate [cytoplasm] | several | - | - | -
ATP synthase | ADP [mitochondrion] + 4 H+ [cytoplasm] + phosphate [mitochondrion] → ATP [mitochondrion] + H2O [mitochondrion] + 3 H+ [mitochondrion] | several | - | (ATP8 and ATP6 and OLI1 and ATP1 and ATP3 and ATP16 and ATP5 and TIM11 and ATP17 and ATP2 and ATP7 and ATP14 and ATP18 and ATP4 and ATP15) or (ATP8 and ATP6 and OLI1 and ATP1 and ATP3 and ATP16 and ATP5 and ATP17 and ATP2 and ATP7 and ATP14 and ATP18 and ATP4 and ATP15 and ATP20) | -
ATPase, cytosolic | ATP [cytoplasm] + H2O [cytoplasm] → ADP [cytoplasm] + H+ [extracellular] + phosphate [cytoplasm] | several | - | (PMP1 and PMP2 and PMA1) or (PMP1 and PMP2 and PMA2) or YND1 | -
water diffusion | H2O [cytoplasm] ⇌ H2O [Golgi] | several | - | - | -
water diffusion | H2O [cytoplasm] ⇌ H2O [endoplasmic reticulum] | several | - | - | -
water diffusion | H2O [cytoplasm] ⇌ H2O [nucleus] | several | - | - | -
water diffusion | H2O [cytoplasm] ⇌ H2O [mitochondrion] | several | - | - | -
acetaldehyde transport | acetaldehyde [extracellular] ⇌ acetaldehyde [cytoplasm] | several | - | - | -
acetaldehyde transport | acetaldehyde [mitochondrion] ⇌ acetaldehyde [cytoplasm] | several | - | - | -
1-phosphatidyl-1D-myo-inositol 3,5-bisphosphate (1-16:0, 2-16:1) transport, vacuolar membrane-cytoplasm | 1-phosphatidyl-1D-myo-inositol 3,5-bisphosphate (1-16:0, 2-16:1) [vacuolar membrane] ⇌ 1-phosphatidyl-1D-myo-inositol 3,5-bisphosphate (1-16:0, 2-16:1) [cytoplasm] | several | - | - | -
1-phosphatidyl-1D-myo-inositol 3,5-bisphosphate (1-16:1, 2-16:1) transport, vacuolar membrane-cytoplasm | 1-phosphatidyl-1D-myo-inositol 3,5-bisphosphate (1-16:1, 2-16:1) [vacuolar membrane] ⇌ 1-phosphatidyl-1D-myo-inositol 3,5-bisphosphate (1-16:1, 2-16:1) [cytoplasm] | several | - | - | -
1-phosphatidyl-1D-myo-inositol 3,5-bisphosphate (1-18:0, 2-16:1) transport, vacuolar membrane-cytoplasm | 1-phosphatidyl-1D-myo-inositol 3,5-bisphosphate (1-18:0, 2-16:1) [vacuolar membrane] ⇌ 1-phosphatidyl-1D-myo-inositol 3,5-bisphosphate (1-18:0, 2-16:1) [cytoplasm] | several | - | - | -
1-phosphatidyl-1D-myo-inositol 3,5-bisphosphate (1-18:1, 2-16:1) transport, vacuolar membrane-cytoplasm | 1-phosphatidyl-1D-myo-inositol 3,5-bisphosphate (1-18:1, 2-16:1) [vacuolar membrane] ⇌ 1-phosphatidyl-1D-myo-inositol 3,5-bisphosphate (1-18:1, 2-16:1) [cytoplasm] | several | - | - | -
water diffusion | H2O [cytoplasm] ⇌ H2O [vacuole] | several | - | - | -
water diffusion | H2O [cytoplasm] ⇌ H2O [peroxisome] | several | - | - | -
ADP transport, cytoplasm-vacuolar membrane | ADP [cytoplasm] ⇌ ADP [vacuolar membrane] | several | - | - | -
carbon dioxide transport, cytoplasm-vacuolar membrane | CO2 [cytoplasm] ⇌ CO2 [vacuolar membrane] | several | - | - | -
H+ diffusion | H+ [cytoplasm] ⇌ H+ [nucleus] | several | - | - | -
H+ diffusion | H+ [cytoplasm] ⇌ H+ [endoplasmic reticulum] | several | - | - | -
H+ diffusion | H+ [extracellular] ⇌ H+ [cytoplasm] | several | - | - | -
H+ diffusion | H+ [cytoplasm] ⇌ H+ [lipid particle] | several | - | - | -
guanosine transport | guanosine [extracellular] → guanosine [cytoplasm] | several | - | - | -
guanosine transport | guanosine [cytoplasm] → guanosine [mitochondrion] | several | - | - | -
carbon dioxide transport, cytoplasm-mitochondrial membrane | CO2 [cytoplasm] ⇌ CO2 [mitochondrial membrane] | several | - | - | -
1-phosphatidyl-1D-myo-inositol 3,5-bisphosphate (1-16:1, 2-16:1) transport, vacuolar membrane-cell envelope | 1-phosphatidyl-1D-myo-inositol 3,5-bisphosphate (1-16:1, 2-16:1) [vacuolar membrane] ⇌ 1-phosphatidyl-1D-myo-inositol 3,5-bisphosphate (1-16:1, 2-16:1) [cell envelope] | several | - | - | -
deoxyadenosine transport | 2'-deoxyadenosine [extracellular] → 2'-deoxyadenosine [cytoplasm] | several | - | - | -
deamino-NAD+ diffusion | deamido-NAD(+) [cytoplasm] ⇌ deamido-NAD(+) [nucleus] | several | - | - | -
dADP transport | dADP [cytoplasm] ⇌ dADP [nucleus] | several | - | - | -
2-methylpropanal transport | isobutyraldehyde [cytoplasm] ⇌ isobutyraldehyde [extracellular] | several | - | - | -
2-methylpropanal transport | isobutyraldehyde [cytoplasm] ⇌ isobutyraldehyde [mitochondrion] | several | - | - | -
L-lysine transport | H+ [extracellular] + L-lysine [extracellular] ⇌ H+ [cytoplasm] + L-lysine [cytoplasm] | several | - | GAP1 or LYP1 | -
L-lysine transport | H+ [vacuole] + L-lysine [cytoplasm] → H+ [cytoplasm] + L-lysine [vacuole] | several | - | VBA2 or VBA3 or VBA1 | -
lysine transport | L-lysine [cytoplasm] → L-lysine [mitochondrion] | several | - | - | -
L-leucine transport | H+ [extracellular] + L-leucine [extracellular] ⇌ H+ [cytoplasm] + L-leucine [cytoplasm] | several | - | BAP2 or TAT1 or AGP1 or BAP3 or GNP1 or GAP1 | -
L-leucine transport, vacuoluar | H+ [vacuole] + L-leucine [cytoplasm] → H+ [cytoplasm] + L-leucine [vacuole] | several | - | AVT1 | -
L-leucine transport, vacuoluar | H+ [vacuole] + L-leucine [vacuole] → H+ [cytoplasm] + L-leucine [cytoplasm] | several | - | AVT3 or AVT4 | -
L-leucine transport, vacuoluar | L-leucine [vacuole] ⇌ L-leucine [cytoplasm] | several | - | ATG22 | -
L-proline transport | H+ [extracellular] + L-proline [extracellular] ⇌ H+ [cytoplasm] + L-proline [cytoplasm] | several | - | GAP1 or PUT4 | -
L-proline transport | L-proline [cytoplasm] ⇌ L-proline [mitochondrion] | several | - | - | -
L-serine transport | H+ [extracellular] + L-serine [extracellular] ⇌ H+ [cytoplasm] + L-serine [cytoplasm] | several | - | AGP1 or GNP1 or AGP3 or GAP1 or DIP5 | -
serine transport | L-serine [cytoplasm] ⇌ L-serine [mitochondrion] | several | - | - | -
L-serine transport | L-serine [cytoplasm] ⇌ L-serine [endoplasmic reticulum] | several | - | - | -
L-serine transport, cytoplasm-ER membrane | L-serine [cytoplasm] ⇌ L-serine [endoplasmic reticulum membrane] | several | - | - | -
L-methionine transport | H+ [extracellular] + L-methionine [extracellular] ⇌ H+ [cytoplasm] + L-methionine [cytoplasm] | several | - | BAP2 or AGP1 or BAP3 or GNP1 or MUP1 or MUP3 or GAP1 | -
L-phenylalanine transport | H+ [extracellular] + L-phenylalanine [extracellular] ⇌ H+ [cytoplasm] + L-phenylalanine [cytoplasm] | several | - | BAP2 or AGP1 or BAP3 or GAP1 or TAT2 | -
phenylalanine transport | L-phenylalanine [cytoplasm] → L-phenylalanine [mitochondrion] | several | - | - | -
L-threonine transport | H+ [extracellular] + L-threonine [extracellular] ⇌ H+ [cytoplasm] + L-threonine [cytoplasm] | several | - | TAT1 or AGP1 or BAP3 or GNP1 or GAP1 | -
threonine transport | L-threonine [cytoplasm] → L-threonine [mitochondrion] | several | - | - | -
L-tryptophan transport | H+ [extracellular] + L-tryptophan [extracellular] ⇌ H+ [cytoplasm] + L-tryptophan [cytoplasm] | several | - | BAP2 or TAT1 or BAP3 or GAP1 or TAT2 | -
tryptophan transport | L-tryptophan [cytoplasm] → L-tryptophan [mitochondrion] | several | - | - | -
acetic ester transport | ethyl acetate [cytoplasm] → ethyl acetate [extracellular] | several | - | - | -
8-Amino-7-oxononanoate transport | 8-amino-7-oxononanoate [extracellular] + H+ [extracellular] ⇌ 8-amino-7-oxononanoate [cytoplasm] + H+ [cytoplasm] | several | - | BIO5 | -
5-aminolevulinate transport | 5-aminolevulinate [extracellular] + H+ [extracellular] → 5-aminolevulinate [cytoplasm] + H+ [cytoplasm] | several | - | UGA4 | -
5-aminolevulinate transport | 5-aminolevulinate [cytoplasm] ⇌ 5-aminolevulinate [mitochondrion] | several | - | - | -
5-formyltetrahydrofolic acid transport | 5-formyltetrahydrofolic acid [extracellular] ⇌ 5-formyltetrahydrofolic acid [cytoplasm] | several | - | - | -
3-hexaprenyl-4,5-dihydroxybenzoate transport | 3-hexaprenyl-4,5-dihydroxybenzoic acid [cytoplasm] ⇌ 3-hexaprenyl-4,5-dihydroxybenzoic acid [mitochondrion] | several | - | - | -
4-aminobutyrate transport | gamma-aminobutyrate [extracellular] + H+ [extracellular] → gamma-aminobutyrate [cytoplasm] + H+ [cytoplasm] | several | - | UGA4 or PUT4 | -
4-aminobutyrate transport | gamma-aminobutyrate [cytoplasm] ⇌ gamma-aminobutyrate [mitochondrion] | several | - | - | -
adenine transport | adenine [extracellular] + H+ [extracellular] → adenine [cytoplasm] + H+ [cytoplasm] | several | - | FCY2 or FCY21 or FCY22 or TPN1 | -
adenine transport | adenine [cytoplasm] ⇌ adenine [mitochondrion] | several | - | - | -
adenosine transport | adenosine [extracellular] + H+ [extracellular] → adenosine [cytoplasm] + H+ [cytoplasm] | several | - | FUN26 | -
1-phosphatidyl-1D-myo-inositol 3-phosphate (1-18:1, 2-18:1) transport, vacuolar membrane-ER membrane | 1-phosphatidyl-1D-myo-inositol 3-phosphate (1-18:1, 2-18:1) [vacuolar membrane] ⇌ 1-phosphatidyl-1D-myo-inositol 3-phosphate (1-18:1, 2-18:1) [endoplasmic reticulum membrane] | several | - | - | -
1-phosphatidyl-1D-myo-inositol 3-phosphate (1-18:0, 2-16:1) transport, vacuolar membrane-ER membrane | 1-phosphatidyl-1D-myo-inositol 3-phosphate (1-18:0, 2-16:1) [vacuolar membrane] ⇌ 1-phosphatidyl-1D-myo-inositol 3-phosphate (1-18:0, 2-16:1) [endoplasmic reticulum membrane] | several | - | - | -
1-phosphatidyl-1D-myo-inositol 3-phosphate (1-16:1, 2-16:1) transport, vacuolar membrane-ER membrane | 1-phosphatidyl-1D-myo-inositol 3-phosphate (1-16:1, 2-16:1) [vacuolar membrane] ⇌ 1-phosphatidyl-1D-myo-inositol 3-phosphate (1-16:1, 2-16:1) [endoplasmic reticulum membrane] | several | - | - | -
1-phosphatidyl-1D-myo-inositol 3-phosphate (1-16:0, 2-16:1) transport, vacuolar membrane-ER membrane | 1-phosphatidyl-1D-myo-inositol 3-phosphate (1-16:0, 2-16:1) [vacuolar membrane] ⇌ 1-phosphatidyl-1D-myo-inositol 3-phosphate (1-16:0, 2-16:1) [endoplasmic reticulum membrane] | several | - | - | -
1-phosphatidyl-1D-myo-inositol 3-phosphate (1-18:0, 2-18:1) transport, vacuolar membrane-ER membrane | 1-phosphatidyl-1D-myo-inositol 3-phosphate (1-18:0, 2-18:1) [vacuolar membrane] ⇌ 1-phosphatidyl-1D-myo-inositol 3-phosphate (1-18:0, 2-18:1) [endoplasmic reticulum membrane] | several | - | - | -
1-phosphatidyl-1D-myo-inositol 3-phosphate (1-16:1, 2-18:1) transport, vacuolar membrane-ER membrane | 1-phosphatidyl-1D-myo-inositol 3-phosphate (1-16:1, 2-18:1) [vacuolar membrane] ⇌ 1-phosphatidyl-1D-myo-inositol 3-phosphate (1-16:1, 2-18:1) [endoplasmic reticulum membrane] | several | - | - | -
1-phosphatidyl-1D-myo-inositol 3-phosphate (1-16:0, 2-18:1) transport, vacuolar membrane-ER membrane | 1-phosphatidyl-1D-myo-inositol 3-phosphate (1-16:0, 2-18:1) [vacuolar membrane] ⇌ 1-phosphatidyl-1D-myo-inositol 3-phosphate (1-16:0, 2-18:1) [endoplasmic reticulum membrane] | several | - | - | -
octadecanoate (n-C18:0) transport | stearate [extracellular] ⇌ stearate [cytoplasm] | several | - | - | -
stearate transport, cytoplasm-ER membrane | stearate [cytoplasm] ⇌ stearate [endoplasmic reticulum membrane] | several | - | - | -
octadecanoate (n-C18:0) transport | stearate [cytoplasm] ⇌ stearate [peroxisome] | several | - | - | -
stearate transport, mitochondrial membrane-cytoplasm | stearate [mitochondrial membrane] ⇌ stearate [cytoplasm] | several | - | - | -
octadecanoate (n-C18:0) transport, cytoplasm-lipid particle | stearate [cytoplasm] ⇌ stearate [lipid particle] | several | - | - | -
stearate transport, cell envelope-cytoplasm | stearate [cell envelope] ⇌ stearate [cytoplasm] | several | - | - | -
phosphatidylcholine (1-16:1, 2-18:1) transport, ER membrane-lipid particle | phosphatidylcholine (1-16:1, 2-18:1) [endoplasmic reticulum membrane] ⇌ phosphatidylcholine (1-16:1, 2-18:1) [lipid particle] | several | - | - | -
dCDP transport | dCDP [cytoplasm] ⇌ dCDP [nucleus] | several | - | - | -
phosphatidylcholine (1-16:0, 2-18:1) transport, ER membrane-lipid particle | phosphatidylcholine (1-16:0, 2-18:1) [endoplasmic reticulum membrane] ⇌ phosphatidylcholine (1-16:0, 2-18:1) [lipid particle] | several | - | - | -
O2 transport | oxygen [cytoplasm] ⇌ oxygen [endoplasmic reticulum] | several | - | - | -
phosphatidylcholine (1-18:0, 2-16:1) transport, ER membrane-lipid particle | phosphatidylcholine (1-18:0, 2-16:1) [endoplasmic reticulum membrane] ⇌ phosphatidylcholine (1-18:0, 2-16:1) [lipid particle] | several | - | - | -
phosphatidylcholine (1-16:1, 2-16:1) transport, ER membrane-lipid particle | phosphatidylcholine (1-16:1, 2-16:1) [endoplasmic reticulum membrane] ⇌ phosphatidylcholine (1-16:1, 2-16:1) [lipid particle] | several | - | - | -
phosphatidylcholine (1-16:0, 2-16:1) transport, ER membrane-lipid particle | phosphatidylcholine (1-16:0, 2-16:1) [endoplasmic reticulum membrane] ⇌ phosphatidylcholine (1-16:0, 2-16:1) [lipid particle] | several | - | - | -
zymosteryl oleate transport, ER membrane-lipid particle | zymosteryl oleate [endoplasmic reticulum membrane] ⇌ zymosteryl oleate [lipid particle] | several | - | - | -
1-phosphatidyl-1D-myo-inositol 4-phosphate (1-18:0, 2-18:1) transport, cell envelope-ER membrane | 1-phosphatidyl-1D-myo-inositol 4-phosphate (1-18:0, 2-18:1) [cell envelope] ⇌ 1-phosphatidyl-1D-myo-inositol 4-phosphate (1-18:0, 2-18:1) [endoplasmic reticulum membrane] | several | - | - | -
1-phosphatidyl-1D-myo-inositol 4-phosphate (1-16:1, 2-18:1) transport, cell envelope-ER membrane | 1-phosphatidyl-1D-myo-inositol 4-phosphate (1-16:1, 2-18:1) [cell envelope] ⇌ 1-phosphatidyl-1D-myo-inositol 4-phosphate (1-16:1, 2-18:1) [endoplasmic reticulum membrane] | several | - | - | -
1-phosphatidyl-1D-myo-inositol 4-phosphate (1-16:0, 2-18:1) transport, cell envelope-ER membrane | 1-phosphatidyl-1D-myo-inositol 4-phosphate (1-16:0, 2-18:1) [cell envelope] ⇌ 1-phosphatidyl-1D-myo-inositol 4-phosphate (1-16:0, 2-18:1) [endoplasmic reticulum membrane] | several | - | - | -
1-phosphatidyl-1D-myo-inositol 4-phosphate (1-18:1, 2-16:1) transport, cell envelope-ER membrane | 1-phosphatidyl-1D-myo-inositol 4-phosphate (1-18:1, 2-16:1) [cell envelope] ⇌ 1-phosphatidyl-1D-myo-inositol 4-phosphate (1-18:1, 2-16:1) [endoplasmic reticulum membrane] | several | - | - | -
1-phosphatidyl-1D-myo-inositol 4-phosphate (1-18:0, 2-16:1) transport, cell envelope-ER membrane | 1-phosphatidyl-1D-myo-inositol 4-phosphate (1-18:0, 2-16:1) [cell envelope] ⇌ 1-phosphatidyl-1D-myo-inositol 4-phosphate (1-18:0, 2-16:1) [endoplasmic reticulum membrane] | several | - | - | -
1-phosphatidyl-1D-myo-inositol 4-phosphate (1-16:1, 2-16:1) transport, cell envelope-ER membrane | 1-phosphatidyl-1D-myo-inositol 4-phosphate (1-16:1, 2-16:1) [cell envelope] ⇌ 1-phosphatidyl-1D-myo-inositol 4-phosphate (1-16:1, 2-16:1) [endoplasmic reticulum membrane] | several | - | - | -
1-phosphatidyl-1D-myo-inositol 4-phosphate (1-16:0, 2-16:1) transport, cell envelope-ER membrane | 1-phosphatidyl-1D-myo-inositol 4-phosphate (1-16:0, 2-16:1) [cell envelope] ⇌ 1-phosphatidyl-1D-myo-inositol 4-phosphate (1-16:0, 2-16:1) [endoplasmic reticulum membrane] | several | - | - | -
1-phosphatidyl-1D-myo-inositol 4-phosphate (1-18:1, 2-18:1) transport, cell envelope-ER membrane | 1-phosphatidyl-1D-myo-inositol 4-phosphate (1-18:1, 2-18:1) [cell envelope] ⇌ 1-phosphatidyl-1D-myo-inositol 4-phosphate (1-18:1, 2-18:1) [endoplasmic reticulum membrane] | several | - | - | -
triglyceride transport, ER membrane-cytoplasm | triglyceride [endoplasmic reticulum membrane] ⇌ triglyceride [cytoplasm] | several | - | - | -
phosphatidyl-L-serine transport, ER membrane-cytoplasm | phosphatidyl-L-serine [endoplasmic reticulum membrane] ⇌ phosphatidyl-L-serine [cytoplasm] | several | - | - | -
phosphate transport, cytoplasm-vacuolar membrane | phosphate [cytoplasm] ⇌ phosphate [vacuolar membrane] | several | - | - | -
diglyceride (1-18:0, 2-18:1) transport, nucleus-cytoplasm | diglyceride (1-18:0, 2-18:1) [nucleus] ⇌ diglyceride (1-18:0, 2-18:1) [cytoplasm] | several | - | - | -
diglyceride (1-18:0, 2-18:1) transport, cytoplasm-lipid particle | diglyceride (1-18:0, 2-18:1) [cytoplasm] ⇌ diglyceride (1-18:0, 2-18:1) [lipid particle] | several | - | - | -
diglyceride (1-18:0, 2-18:1) transport, cytoplasm-ER membrane | diglyceride (1-18:0, 2-18:1) [cytoplasm] ⇌ diglyceride (1-18:0, 2-18:1) [endoplasmic reticulum membrane] | several | - | - | -
diglyceride (1-16:1, 2-18:1) transport, nucleus-cytoplasm | diglyceride (1-16:1, 2-18:1) [nucleus] ⇌ diglyceride (1-16:1, 2-18:1) [cytoplasm] | several | - | - | -
diglyceride (1-16:1, 2-18:1) transport, mitochondrial membrane-cytoplasm | diglyceride (1-16:1, 2-18:1) [mitochondrial membrane] ⇌ diglyceride (1-16:1, 2-18:1) [cytoplasm] | several | - | - | -
diglyceride (1-16:1, 2-18:1) transport, cytoplasm-lipid particle | diglyceride (1-16:1, 2-18:1) [cytoplasm] ⇌ diglyceride (1-16:1, 2-18:1) [lipid particle] | several | - | - | -
diglyceride (1-16:1, 2-18:1) transport, cytoplasm-ER membrane | diglyceride (1-16:1, 2-18:1) [cytoplasm] ⇌ diglyceride (1-16:1, 2-18:1) [endoplasmic reticulum membrane] | several | - | - | -
diglyceride (1-16:0, 2-18:1) transport, nucleus-cytoplasm | diglyceride (1-16:0, 2-18:1) [nucleus] ⇌ diglyceride (1-16:0, 2-18:1) [cytoplasm] | several | - | - | -
diglyceride (1-16:0, 2-18:1) transport, mitochondrial membrane-cytoplasm | diglyceride (1-16:0, 2-18:1) [mitochondrial membrane] ⇌ diglyceride (1-16:0, 2-18:1) [cytoplasm] | several | - | - | -
diglyceride (1-16:0, 2-18:1) transport, cytoplasm-lipid particle | diglyceride (1-16:0, 2-18:1) [cytoplasm] ⇌ diglyceride (1-16:0, 2-18:1) [lipid particle] | several | - | - | -
diglyceride (1-16:0, 2-18:1) transport, cytoplasm-ER membrane | diglyceride (1-16:0, 2-18:1) [cytoplasm] ⇌ diglyceride (1-16:0, 2-18:1) [endoplasmic reticulum membrane] | several | - | - | -
MIPC transport | mannosylinositol phosphorylceramide B' (C24) [Golgi] ⇌ mannosylinositol phosphorylceramide B' (C24) [endoplasmic reticulum] | several | - | - | -
MIPC transport | mannosylinositol phosphorylceramide B (C24) [Golgi] ⇌ mannosylinositol phosphorylceramide B (C24) [endoplasmic reticulum] | several | - | - | -
2-oxobutanoate transporter | 2-oxobutanoate [cytoplasm] ⇌ 2-oxobutanoate [mitochondrion] | several | - | - | -
dhnpt transport | 7,8-dihydroneopterin [cytoplasm] ⇌ 7,8-dihydroneopterin [mitochondrion] | several | - | - | -
deoxycytidine transport | deoxycytidine [extracellular] → deoxycytidine [cytoplasm] | several | - | - | -
deoxyinosine transport | 2'-deoxyinosine [extracellular] → 2'-deoxyinosine [cytoplasm] | several | - | - | -
deoxyguanosine transport | 2'-deoxyguanosine [extracellular] → 2'-deoxyguanosine [cytoplasm] | several | - | - | -
deoxyuridine transport | 2'-deoxyuridine [extracellular] → 2'-deoxyuridine [cytoplasm] | several | - | - | -
dGDP transport | dGDP [cytoplasm] ⇌ dGDP [nucleus] | several | - | - | -
phosphatidylcholine (1-16:1, 2-16:1) transport, ER membrane-mitochondrial membrane | phosphatidylcholine (1-16:1, 2-16:1) [endoplasmic reticulum membrane] ⇌ phosphatidylcholine (1-16:1, 2-16:1) [mitochondrial membrane] | several | - | - | -
phosphatidylcholine (1-18:0, 2-16:1) transport, ER membrane-mitochondrial membrane | phosphatidylcholine (1-18:0, 2-16:1) [endoplasmic reticulum membrane] ⇌ phosphatidylcholine (1-18:0, 2-16:1) [mitochondrial membrane] | several | - | - | -
phosphatidylcholine (1-18:1, 2-16:1) transport, ER membrane-mitochondrial membrane | phosphatidylcholine (1-18:1, 2-16:1) [endoplasmic reticulum membrane] ⇌ phosphatidylcholine (1-18:1, 2-16:1) [mitochondrial membrane] | several | - | - | -
phosphatidylcholine (1-16:0, 2-18:1) transport, ER membrane-mitochondrial membrane | phosphatidylcholine (1-16:0, 2-18:1) [endoplasmic reticulum membrane] ⇌ phosphatidylcholine (1-16:0, 2-18:1) [mitochondrial membrane] | several | - | - | -
L-isoleucine transport | H+ [extracellular] + L-isoleucine [extracellular] ⇌ H+ [cytoplasm] + L-isoleucine [cytoplasm] | several | - | BAP2 or TAT1 or AGP1 or BAP3 or GAP1 | -
L-isoleucine transport | H+ [vacuole] + L-isoleucine [cytoplasm] → H+ [cytoplasm] + L-isoleucine [vacuole] | several | - | AVT1 | -
L-isoleucine transport | H+ [vacuole] + L-isoleucine [vacuole] → H+ [cytoplasm] + L-isoleucine [cytoplasm] | several | - | AVT3 or AVT4 | -
L-isoleucine transport | L-isoleucine [vacuole] ⇌ L-isoleucine [cytoplasm] | several | - | ATG22 | -
L-lactate transport | H+ [extracellular] + (S)-lactate [extracellular] → H+ [cytoplasm] + (S)-lactate [cytoplasm] | several | - | JEN1 | -
L-lactate transport | (S)-lactate [cytoplasm] ⇌ (S)-lactate [mitochondrion] | several | - | JEN1 | -
L-histidine transport | H+ [extracellular] + L-histidine [extracellular] ⇌ H+ [cytoplasm] + L-histidine [cytoplasm] | several | - | TAT1 or HIP1 or GAP1 | -
L-histidine transport, mitochondrial | L-histidine [cytoplasm] → L-histidine [mitochondrion] | several | - | - | -
L-histidine transport, vacuolar | H+ [vacuole] + L-histidine [cytoplasm] → H+ [cytoplasm] + L-histidine [vacuole] | several | - | VBA2 or VBA3 or VBA1 | -
ADP/ATP transporter | ADP [peroxisome] + ATP [cytoplasm] + H+ [peroxisome] → ADP [cytoplasm] + ATP [peroxisome] + H+ [cytoplasm] | several | - | ANT1 | -
ADP/ATP transporter | ADP [cytoplasm] + ATP [mitochondrion] ⇌ ADP [mitochondrion] + ATP [cytoplasm] | several | - | PET9 or AAC3 or AAC1 | -
allantoate uniport | allantoate [extracellular] → allantoate [cytoplasm] | several | - | DAL5 | -
ammonia transport | ammonium [extracellular] ⇌ ammonium [cytoplasm] | several | - | ATO3 or MEP1 or MEP2 or MEP3 | -
allantoin uniport | allantoin [extracellular] → allantoin [cytoplasm] | several | - | DAL4 | -
AMP/ATP transporter | AMP [peroxisome] + ATP [cytoplasm] + H+ [peroxisome] → AMP [cytoplasm] + ATP [peroxisome] + H+ [cytoplasm] | several | - | ANT1 | -
biotin uptake | biotin [extracellular] + H+ [extracellular] → biotin [cytoplasm] + H+ [cytoplasm] | several | - | VHT1 | -
TAG (1-16:0, 2-18:1, 3-18:1) transport, ER membrane-lipid particle | triglyceride (1-16:0, 2-18:1, 3-18:1) [endoplasmic reticulum membrane] ⇌ triglyceride (1-16:0, 2-18:1, 3-18:1) [lipid particle] | several | - | - | -
heme a transport | heme a [mitochondrion] ⇌ heme a [cytoplasm] | several | - | - | -
TAG (1-16:1, 2-18:1, 3-16:0) transport, ER membrane-lipid particle | triglyceride (1-16:1, 2-18:1, 3-16:0) [endoplasmic reticulum membrane] ⇌ triglyceride (1-16:1, 2-18:1, 3-16:0) [lipid particle] | several | - | - | -
1-phosphatidyl-1D-myo-inositol 4,5-bisphosphate (1-18:1, 2-16:1) transport, cell envelope-ER membrane | 1-phosphatidyl-1D-myo-inositol 4,5-bisphosphate (1-18:1, 2-16:1) [cell envelope] ⇌ 1-phosphatidyl-1D-myo-inositol 4,5-bisphosphate (1-18:1, 2-16:1) [endoplasmic reticulum membrane] | several | - | - | -
1-phosphatidyl-1D-myo-inositol 4,5-bisphosphate (1-16:0, 2-18:1) transport, cell envelope-ER membrane | 1-phosphatidyl-1D-myo-inositol 4,5-bisphosphate (1-16:0, 2-18:1) [cell envelope] ⇌ 1-phosphatidyl-1D-myo-inositol 4,5-bisphosphate (1-16:0, 2-18:1) [endoplasmic reticulum membrane] | several | - | - | -
1-phosphatidyl-1D-myo-inositol 4,5-bisphosphate (1-16:1, 2-16:1) transport, cell envelope-ER membrane | 1-phosphatidyl-1D-myo-inositol 4,5-bisphosphate (1-16:1, 2-16:1) [cell envelope] ⇌ 1-phosphatidyl-1D-myo-inositol 4,5-bisphosphate (1-16:1, 2-16:1) [endoplasmic reticulum membrane] | several | - | - | -
1-phosphatidyl-1D-myo-inositol 4,5-bisphosphate (1-18:1, 2-18:1) transport, cell envelope-ER membrane | 1-phosphatidyl-1D-myo-inositol 4,5-bisphosphate (1-18:1, 2-18:1) [cell envelope] ⇌ 1-phosphatidyl-1D-myo-inositol 4,5-bisphosphate (1-18:1, 2-18:1) [endoplasmic reticulum membrane] | several | - | - | -
zymosteryl palmitoleate transport, ER membrane-cell envelope | zymosteryl palmitoleate [endoplasmic reticulum membrane] ⇌ zymosteryl palmitoleate [cell envelope] | several | - | - | -
1-phosphatidyl-1D-myo-inositol 4,5-bisphosphate (1-16:1, 2-18:1) transport, cell envelope-ER membrane | 1-phosphatidyl-1D-myo-inositol 4,5-bisphosphate (1-16:1, 2-18:1) [cell envelope] ⇌ 1-phosphatidyl-1D-myo-inositol 4,5-bisphosphate (1-16:1, 2-18:1) [endoplasmic reticulum membrane] | several | - | - | -
1-phosphatidyl-1D-myo-inositol 4,5-bisphosphate (1-18:0, 2-18:1) transport, cell envelope-ER membrane | 1-phosphatidyl-1D-myo-inositol 4,5-bisphosphate (1-18:0, 2-18:1) [cell envelope] ⇌ 1-phosphatidyl-1D-myo-inositol 4,5-bisphosphate (1-18:0, 2-18:1) [endoplasmic reticulum membrane] | several | - | - | -
zymosteryl oleate transport, ER membrane-cell envelope | zymosteryl oleate [endoplasmic reticulum membrane] ⇌ zymosteryl oleate [cell envelope] | several | - | - | -
phosphatidyl-L-serine (1-18:1, 2-18:1) transport, ER membrane-vacuolar membrane | phosphatidyl-L-serine (1-18:1, 2-18:1) [endoplasmic reticulum membrane] ⇌ phosphatidyl-L-serine (1-18:1, 2-18:1) [vacuolar membrane] | several | - | - | -
phosphatidyl-L-serine (1-16:1, 2-18:1) transport, ER membrane-vacuolar membrane | phosphatidyl-L-serine (1-16:1, 2-18:1) [endoplasmic reticulum membrane] ⇌ phosphatidyl-L-serine (1-16:1, 2-18:1) [vacuolar membrane] | several | - | - | -
phosphatidyl-L-serine (1-18:0, 2-18:1) transport, ER membrane-vacuolar membrane | phosphatidyl-L-serine (1-18:0, 2-18:1) [endoplasmic reticulum membrane] ⇌ phosphatidyl-L-serine (1-18:0, 2-18:1) [vacuolar membrane] | several | - | - | -

Subsystem: Transport